47839.7 (emmamglass/ProbioticsAndWomensHealth), a genome-scale metabolic model of Mycobacterium triplex: subsystems with one or two reactions
The model file names no subsystems; reactions are grouped by the subsystem or pathway that their identifiers have in BiGG, VMH, KEGG or MetaCyc, so a group may be only a fragment of its pathway.
The model names genes by KEGG entries, such as rpne:NCTC8284_03738. These are probably homologs, not this organism's own genes.

molybdenum cofactor biosynthesis
1. ATP:molybdopterin adenylyltransferase, EC 2.7.7.75
   ATP + Molybdopterin <=> 5'-O-{[({[(5aR,8R,9aR)-2-amino-4-oxo-6-sulfanyl-7-sulfido-3,5,5a,8,9a,10-hexahydro-4H-pyrano[3,2-g]pteridin-8-yl]methoxy}phosphinato)oxy]phosphinato}adenosine + PPi  (cytosol)
   Genes: rpne:NCTC8284_03738 or tfr:BR63_07755 or mtho:MOTHE_c21860
2. Adenylyl-Molybdopterin:Molybdate Molybdate Transferase (Amp-Forming), EC 2.10.1.1
   Molybdate + H+ + 5'-O-{[({[(5aR,8R,9aR)-2-amino-4-oxo-6-sulfanyl-7-sulfido-3,5,5a,8,9a,10-hexahydro-4H-pyrano[3,2-g]pteridin-8-yl]methoxy}phosphinato)oxy]phosphinato}adenosine <=> Mo-molybdopterin + H2O + AMP  (cytosol)
   Genes: lxl:KDY119_02433 or mshg:MSG_04055 or aai:AARI_04680 or mfj:MFLOJ_28300 or rul:UC8_57360 or iva:Isova_2221

Biosynthesis of siderophore group nonribosomal peptides
1. Isochorismate Pyruvate-Lyase (Salicylate-Forming), EC 4.2.99.21
   Isochorismate => SALC + Pyruvate  (cytosol)
   Genes: amr:AM1_2333 or mfj:MFLOJ_53200
2. (2S,3S)-2,3-dihydro-2,3-dihydroxybenzoate:NAD+ oxidoreductase, EC 1.3.1.28
   2,3-Dihydroxy-2,3-dihydrobenzoate + NAD => 2,3-Dihydroxybenzoate + NADH + H+  (cytosol)
   Genes: lab:LA76x_2598

unsaturated, even numbered fatty acid beta-oxidation
1. Atech2, EC 4.2.1.119, 4.2.1.17, 4.2.1.55
   3-Hydroxybutanoyl-CoA <=> H2O + Crotonyl-CoA  (cytosol)
   Genes: svc:STVA_16940 or mfj:MFLOJ_26000 or mfj:MFLOJ_30940 or mmm:W7S_02835 or mfj:MFLOJ_04870 or mfj:MFLOJ_15530 or mia:OCU_48680 or mfj:MFLOJ_14000 or mfj:MFLOJ_41210 or mit:OCO_13380 or mfj:MFLOJ_45810 or god:GKZ92_03765 or mfj:MFLOJ_43190 or mshg:MSG_04145 or mfj:MFLOJ_47140 or mfj:MFLOJ_57200 or mfj:MFLOJ_13510 or mshg:MSG_04835 or mfj:MFLOJ_18490 or mfj:MFLOJ_42900 or mfj:MFLOJ_51890 or mfj:MFLOJ_25980 or mfj:MFLOJ_54860 or mit:OCO_45890 or sphr:BSY17_3474 or mfj:MFLOJ_47130 or mfj:MFLOJ_55030 or mfj:MFLOJ_57060 or mfj:MFLOJ_50720 or paru:CYR75_07460 or mfj:MFLOJ_07030 or mmv:MYCMA_0431 or mcht:MCHIJ_42380 or dex:HWD60_13890 or mfj:MFLOJ_05350 or miz:BAB75_04670 or mshg:MSG_03862 or mav:MAV_2551 or fri:FraEuI1c_5280 or mfj:MFLOJ_17980 or spht:K426_17040 or mfj:MFLOJ_11180 or mmal:CKJ54_11665 or mfj:MFLOJ_26370 or mfj:MFLOJ_07070 or mfj:MFLOJ_38760 or mfj:MFLOJ_40860 or mit:OCO_13830 or mfj:MFLOJ_07420

Ethylbenzene degradation
1. R05506, EC 2.3.1.-, 2.3.1.16
   Benzoyl acetyl-CoA + CoA <=> Acetyl-CoA + Benzoyl-CoA  (cytosol)
   Genes: mmm:W7S_03540 or mfj:MFLOJ_45420 or mshg:MSG_03241 or mfj:MFLOJ_43380 or mfj:MFLOJ_21570 or mfj:MFLOJ_55850 or mfj:MFLOJ_15220 or mmal:CKJ54_19175 or mfj:MFLOJ_47960 or acom:CEW83_16100 or mfj:MFLOJ_23590

methanol oxidation to carbon dioxide
1. S-(Hydroxymethyl)Mycothiol:Nad+ Oxidoreductase, EC 1.1.1.306
   (1S,2R,3R,4S,5S,6R)-2,3,4,5,6-pentahydroxycyclohexyl 2-{[N-acetyl-S-(hydroxymethyl)-L-cysteinyl]amino}-2-deoxy-alpha-D-glucopyranoside + NAD <=> S-Formylmycothiol + NADH + H+  (cytosol)
   Genes: bfa:Bfae_21860 or mfj:MFLOJ_00330 or mfj:MFLOJ_23770

Isoflavonoid biosynthesis
1. 2',7-dihydroxy-4',5'-methylenedioxyisoflavone reductase, EC 1.3.1.45
   Vestitone + NADP <=> 2'-Hydroformononetin + NADPH + 2 H+  (cytosol)
   Genes: noy:EXE57_01015

Butirosin and neomycin biosynthesis
1. FMNH2:NAD+ oxidoreductase, EC 1.5.1.-, 1.5.1.29, 1.5.1.39
   NAD + FMNH2 <=> NADH + FMN + H+  (cytosol)
   Genes: buq:AC233_26780 or erz:ER308_20105 or lde:LDBND_1905
2. FMN reductase, EC 1.5.1.-, 1.5.1.29, 1.5.1.38
   NADPH + FMN + H+ <=> NADP + FMNH2  (cytosol)
   Genes: erz:ER308_20105

Phenylpropanoid biosynthesis
1. Beta-D-Glucosyl-2-Coumarinate Glucohydrolase, EC 3.2.1.21
   beta-D-Glucosyl-2-coumarinate + H2O <=> beta-D-Glucose + 2-Coumarinate  (cytosol)
   Genes: psei:GCE65_08370 or noa:BKM31_32915 or now:GBF35_11770 or lxy:O159_27230 or mfj:MFLOJ_31410 or mfol:DXT68_14260
2. S-Adenosyl-L-Methionine:Caffeoyl-Coa 3-O-Methyltransferase, EC 2.1.1.104
   5-Hydroxyferuloyl-CoA + S-Adenosyl-L-methionine <=> Sinapoyl-CoA + S-Adenosyl-homocysteine + H+  (cytosol)
   Genes: opr:Ocepr_0065 or rca:Rcas_1933 or tco:Theco_1395

Clavulanic acid biosynthesis
1. clavulanate:NADP+ oxidoreductase
   Clavulanate-9-aldehyde + NADPH + H+ <=> Clavulanate + NADP  (cytosol)
   Genes: sclf:BB341_07840 or svi:Svir_33490

bile acid 7alpha-dehydroxylation
1. 7alpha,12alpha-dihydroxy-3-oxochol-4-enoate hydro-lyase, EC 4.2.1.106
   7alpha,12alpha-Dihydroxy-3-oxochol-4-enoate => 12alpha-Hydroxy-3-oxochola-4,6-dienoate + H2O  (cytosol)
   Genes: ag:AAC45413 or ag:ACF20986

Aminoacyl-tRNA biosynthesis
1. Glu-Trna(Gln):L-Glutamine Amido-Ligase(Adp-Forming), EC 6.3.5.7
   Glu-tRNA(Gln) + H2O + ATP + L-Glutamine <=> Gln-tRNA(Gln) + ADP + Phosphate + L-Glutamate + H+  (cytosol)
   Genes: mfj:MFLOJ_17420 or mmal:CKJ54_17435 or era:ERE_19120 or mfj:MFLOJ_17370
2. Asp-tRNA(Asn):L-glutamine amido-ligase (ADP-forming), EC 6.3.5.6
   Asn-tRNA(Asn) + ADP + Phosphate + L-Glutamate + 2 H+ <=> Asp-tRNA(Asn) + H2O + ATP + L-Glutamine  (cytosol)
   Genes: mfj:MFLOJ_17420 or mmal:CKJ54_17435 or era:ERE_19120 or mfj:MFLOJ_17370

Naphthalene degradation
1. Alcohol:Nad+ Oxidoreductase, EC 1.1.1.1
   (2-Naphthyl)methanol + NAD <=> 2-Naphthaldehyde + NADH + H+  (cytosol)
   Genes: mfj:MFLOJ_41770 or fal:FRAAL5274 or bpe:BP0777 or toy:FO059_07865 or msm:MSMEG_6616 or tvo:TVG1348694 or rha:RHA1_ro00525 or lpx:ASU28_03175 or nfa:NFA_35620 or bts:Btus_1061 or bxe:Bxe_C1266 or gpo:GPOL_c28920 or mfj:MFLOJ_18620 or mfj:MFLOJ_06010 or scu:SCE1572_03395 or mfj:MFLOJ_58300 or scl:sce0475 or mdx:BTO20_12475 or rpb:RPB_1148
2. 1-Hydroxymethylnaphthalene:Nad+ Oxidoreductase, EC 1.1.1.1
   1-Naphthalenemethanol + NAD <=> 1-Naphthaldehyde + NADH + H+  (cytosol)
   Genes: mfj:MFLOJ_41770 or fal:FRAAL5274 or bpe:BP0777 or toy:FO059_07865 or msm:MSMEG_6616 or tvo:TVG1348694 or rha:RHA1_ro00525 or lpx:ASU28_03175 or nfa:NFA_35620 or bts:Btus_1061 or bxe:Bxe_C1266 or gpo:GPOL_c28920 or mfj:MFLOJ_18620 or mfj:MFLOJ_06010 or scu:SCE1572_03395 or mfj:MFLOJ_58300 or scl:sce0475 or mdx:BTO20_12475 or rpb:RPB_1148

Tropane, piperidine and pyridine alkaloid biosynthesis
1. (E)-cinnamoyl-CoA:(R)-phenyllactate CoA-transferase, EC 2.8.3.17
   (E)-Cinnamoyl-CoA + PLCT <=> (R)-Phenyllactyl-CoA + (E)-Cinnamate + H+  (cytosol)
   Genes: cbl:CLK_2708 or pcol:F1325_16665 or cbo:CBO3292 or piv:NCTC13079_00074

pyruvate fermentation to acetate and lactate I
1. Pyruvate Dehydrogenase, EC 1.2.1.-, 1.2.1.M10, 1.2.4.1
   NAD + CoA + Pyruvate <=> NADH + CO2 + Acetyl-CoA  (cytosol)
   Genes: sen:SACE_4756 or mfj:MFLOJ_27910 or dru:Desru_3401 or pgm:PGRAT_22890 or mfj:MFLOJ_00500 or mia:OCU_07270 or gsb:GSUB_12350 or nge:Natgr_3240 or apra:G3A50_15575 or nbr:O3I_019205 or pleo:OHA_2_00076 or abf:AMK58_18310 or dcb:C3Y92_06225 or anx:ACH33_05105

S-methyl-5'-thioadenosine degradation III
1. S-Methyl-5'-Thioadenosine Amidohydrolase, EC 3.5.4.31
   5-Methylthioadenosine + H2O + H+ <=> 5'-Deoxy-5'-methylthioinosine + NH3  (cytosol)
   Genes: ssia:A7J05_35125

gallate degradation II
1. Gallate:oxygen 3,4-oxidoreductase (decyclizing), EC 1.13.11.3
   Gallate + O2 => 2-Pyrone-4,6-dicarboxylate + H2O + H+  (cytosol)
   Genes: mfj:MFLOJ_13290 or mfj:MFLOJ_13280

beta-alanine biosynthesis II
1. Propionate--Coa Ligase, EC 6.2.1.1, 6.2.1.17
   ATP + CoA + Propionate => PPi + AMP + H+ + Propionyl-CoA  (cytosol)
   Genes: rch:RUM_09930 or lok:Loa_02491 or mfj:MFLOJ_39650 or msv:Mesil_1587

superpathway of cytosolic glycolysis (plants), pyruvate dehydrogenase and TCA cycle
1. 2-Oxoglutarate dehydrogenase complex, EC 1.2.1.M9, 1.2.4.2, 1.8.1.4
   NAD + CoA + 2-Oxoglutarate <=> NADH + CO2 + Succinyl-CoA  (cytosol)
   Genes: mfj:MFLOJ_27910 or fgi:OP10G_2846 or dru:Desru_3401 or bsd:BLASA_3982 or pgm:PGRAT_22890 or gsb:GSUB_12350 or nbr:O3I_019205 or dcb:C3Y92_06225 or anx:ACH33_05105 or mfj:MFLOJ_01020

N-Glycan biosynthesis
1. GDPmannose:dolichyl-phosphate O-beta-D-mannosyltransferase, EC 2.4.1.83
   Dolichyl phosphate + H+ + GDP-mannose <=> Dolichyl phosphate D-mannose + GDP  (cytosol)
   Genes: oai:OLEAN_C32750 or tbi:Tbis_1807 or noa:BKM31_23635 or mba:Mbar_A1132 or mfj:MFLOJ_02860 or rjg:CCGE525_33060

enterobacterial common antigen biosynthesis
1. Udp-N-Acetyl-D-Glucosamine:Undecaprenyl-Phosphate N-Acetyl-D-Glucosamine Phosphotransferase, EC 2.7.8.33
   UDP-N-acetylglucosamine + Undecaprenylphosphate <=> Undecaprenyl diphospho N-acetyl-glucosamine + UMP  (cytosol)
   Genes: mfj:MFLOJ_49980

superpathway of seleno-compound metabolism
1. O3-Acetyl-L-serine acetate-lyase (adding hydrogen sulfide), EC 2.5.1.47
   O-Acetyl-L-serine + Selenide <=> Selenocysteine + Acetate  (cytosol)
   Genes: mfj:MFLOJ_39470 or pfla:Pflav_073950 or mshg:MSG_03336

nylon-6 oligomer degradation
1. N-(6-Aminohexanoyl)-6-aminohexanoate amidohydrolase, EC 3.5.1.46
   N-(6-Aminohexanoyl)-6-aminohexanoate + H2O <=> 2 Epsilcapramine  (cytosol)
   Genes: ag:BAA05087

Bisphenol degradation
1. 4-Hydroxyacetophenone Monooxygenase, EC 1.14.13.84
   4'-Hydroxyacetophenone + NADPH + O2 => H2O + NADP + 4-Hydroxyphenylacetate  (cytosol)
   Genes: mfj:MFLOJ_51620 or mfj:MFLOJ_54900 or mfj:MFLOJ_05450

Tetracycline biosynthesis
1. S-adenosyl-L-methionine:pretetramid C-methyltransferase, EC 2.1.1.-, 2.1.1.M31
   1,3,10,11,12-pentahydroxytetracene-2-carboxamide + S-Adenosyl-L-methionine => S-Adenosyl-homocysteine + H+ + 6-Methylpretetramide  (cytosol)
   Genes: msa:Mycsm_04325
2. 6-methylpretetramide,NADPH:oxygen oxidoreductase (4-hydroxylating), EC 1.14.-.-, 1.14.13.232
   6-Methylpretetramide + NADPH + O2 + H+ => 4-Hydroxy-6-methylpretetramide + H2O + NADP  (cytosol)
   Genes: spav:Spa2297_32735 or kau:B6264_18485 or ag:AAZ78329

Lipoic acid metabolism
1. octanoyl-[acp]:protein N6-octanoyltransferase, EC 2.3.1.181
   Apoprotein + Octanoyl-ACP <=> Protein N6-(octanoyl)lysine + H+ + ACP  (cytosol)
   Genes: mfj:MFLOJ_00990

flaviolin dimer and mompain biosynthesis
1. flaviolin,NADPH:oxygen oxidoreductase, EC 1.14.21.7
   2 Flaviolin + NADPH + O2 + H+ => 3,8'-Biflaviolin + 2 H2O + NADP  (cytosol)
   Genes: sve:SVEN_5366 or srn:A4G23_00271 or sve:SVEN_0292
2. flaviolin,NADPH:oxygen oxidoreductase, EC 1.14.21.7
   2 Flaviolin + NADPH + O2 + H+ => 3,3'-Biflaviolin + 2 H2O + NADP  (cytosol)
   Genes: sve:SVEN_5366 or srn:A4G23_00271 or sve:SVEN_0292

acetyl-CoA fermentation to butanoate II
1. (S)-3-Hydroxybutanoyl-CoA:NADP+ oxidoreductase, EC 1.1.1.157, 1.1.1.36
   3-Hydroxybutanoyl-CoA + NADP <=> NADPH + H+ + Acetoacetyl-CoA  (cytosol)
   Genes: mfj:MFLOJ_21510 or mfj:MFLOJ_27850 or goq:ACH46_13355

cyanate degradation
1. Carbonic acid hydro-lyase, EC 4.2.1.1
   H+ + H2CO3 <=> H2O + CO2  (cytosol)
   Genes: myo:OEM_13420 or mfj:MFLOJ_40390 or mfj:MFLOJ_22200

Penicillin and cephalosporin biosynthesis
1. N-(5-Amino-5-Carboxypentanoyl)-L-Cysteinyl-D-Valine Synthase, EC 6.3.2.26
   H2O + 3 ATP + L-Cysteine + L-Valine + L-2-Aminoadipate => ACV + 3 PPi + 3 AMP + 6 H+  (cytosol)
   Genes: sct:SCAT_5684 or psuu:Psuf_059700
2. cephalosporin C:oxygen oxidoreductase (deaminating), EC 1.4.3.3
   Cephalosporin C + H2O + O2 => 7-(5-Carboxyl-5-oxopentanyl)aminocephalosporinate + NH3 + H2O2  (cytosol)
   Genes: mfj:MFLOJ_05330

Puromycin biosynthesis
1. rxn03942, EC 2.3.-.-
   N6,N6,O-Trimethylpuromycin-5'-phosphate + Acetyl-CoA => N-Acetyl-N6,N6,O-tridemethylpuromycin-5'-phosphate + CoA + H+  (cytosol)
   Genes: ag:AAA64928
2. R05677
   N-Acetylpuromycin + H2O <=> Puromycin + Acetate  (cytosol)
   Genes: ag:CAA63158

Glycosphingolipid biosynthesis - ganglio series
1. N-Acetyl-D-galactosaminyl-(N-acetylneuraminyl)-D-galactosyl-D- glucosylceramide N-acetylhexosaminohydrolase, EC 3.2.1.52
   GM2 + H2O <=> N-Acetyl-beta-D-galactosamine + GM3  (cytosol)
   Genes: bpro:PMF13cell1_00180

citrate lyase activation
1. Atp:3'-Dephospho-Coa 5-Triphosphoribosyltransferase, EC 2.4.2.52, 2.7.8.25
   ATP + Dephospho-CoA <=> 2'-(5''-triphosphoribosyl)-3'-dephospho-CoA + Adenine  (cytosol)
   Genes: auh:AWM75_07060

4-hydroxyphenylacetate degradation
1. 4-Hydroxy-2-Oxo-Heptandioate Succinate Semialdehyde-Lyase (Pyruvate-Forming), EC 4.1.2.-, 4.1.2.52
   4-Hydroxy-2-ketopimelate <=> Pyruvate + 4-Oxobutanoate  (cytosol)
   Genes: mit:OCO_14000 or mfj:MFLOJ_31760

sulfide oxidation III (persulfide dioxygenase)
1. S-sulfanylglutathione:oxygen oxidoreductase, EC 1.13.11.18
   S-Sulfanylglutathione + H2O + O2 => GSH + H+ + Sulfite  (cytosol)
   Genes: hyr:BSY239_289

phenazine-1-carboxylate biosynthesis
1. (2S)-2-Amino-4-Deoxychorismate:L-Glutamate Aminotransferase, EC 2.6.1.86
   L-Glutamine + Chorismate <=> 2-amino-2-deoxyisochorismic acid + L-Glutamate  (cytosol)
   Genes: mste:MSTE_00260

rebeccamycin biosynthesis
1. S-Adenosyl-L-Methionine:Demethylrebeccamycin-D-Glucose O-Methyltransferase, EC 2.1.1.164
   1,11-dichloro-12-(beta-D-glucopyranosyl)-12,13-dihydro-5H-indolo[2,3-a]pyrrolo[3,4-c]carbazole-5,7(6H)-dione + S-Adenosyl-L-methionine <=> 1,11-dichloro-12-(4-O-methyl-beta-D-glucopyranosyl)-12,13-dihydro-5H-indolo[2,3-a]pyrrolo[3,4-c]carbazole-5,7(6H)-dione + S-Adenosyl-homocysteine + H+  (cytosol)
   Genes: ag:BAC10678

patulin biosynthesis
1. Acyl-Coa:Malonyl-Coa C-Acyltransferase (Decarboxylating, Oxoacyl-Reducing, Thioester-Hydrolysing And Cyclizing), EC 2.3.1.165
   NADPH + Acetyl-CoA + 3 H+ + 3 Malonyl-CoA => 6-Methylsalicylate + H2O + NADP + 4 CoA + 3 CO2  (cytosol)
   Genes: mfj:MFLOJ_23440

Biosynthesis of vancomycin group antibiotics
1. rxn04476
   dTDP-3-amino-2,3,6-trideoxy-D-threo-hexopyranos-4-ulose + S-Adenosyl-L-methionine => dTDP-3-amino-2,3,6-trideoxy-C-methyl-D-erythro-hexopyranos-4-ulose + S-Adenosyl-homocysteine + H+  (cytosol)
   Genes: ahm:TL08_05820

Polyketide sugar unit biosynthesis
1. rxn04290, EC 4.2.1.-
   dTDP-4-oxo-6-deoxy-D-glucose => dTDP 1-ester with (6R)-5,6-dihydro-4-hydroxy-6-methyl-5-oxo-2H-pyran + H2O  (cytosol)
   Genes: ag:ABV49606
2. rxn06929, EC 4.2.1.-, 4.2.1.159
   dTDP-4-oxo-6-deoxy-D-glucose => dTDP-3,4-dioxo-2,6-dideoxy-D-glucose + H2O  (cytosol)
   Genes: ag:ABV49606

L-lysine degradation VI
1. L-Lysine:2-oxoglutarate 6-aminotransferase, EC 2.6.1.36
   2-Oxoglutarate + L-Lysine <=> 2-Aminoadipate 6-semialdehyde + L-Glutamate  (cytosol)
   Genes: mfj:MFLOJ_22420

benzoyl-CoA degradation I (aerobic)
1. Benzoyl-Coa,Nadph:Oxygen Oxidoreductase (2,3-Hydroxylating), EC 1.14.12.21, 1.14.13.208
   NADPH + O2 + H+ + Benzoyl-CoA => 2,3-Dihydro-2,3-dihydroxybenzoyl-CoA + H2O + NADP  (cytosol)
   Genes: kphy:AOZ06_19790

L-lysine biosynthesis I
1. L-Aspartate-4-Semialdehyde Hydro-Lyase (Adding Pyruvate And Cyclizing), EC 4.2.1.52
   Pyruvate + L-Aspartate4-semialdehyde => Dihydrodipicolinate + 2 H2O + H+  (cytosol)

poly(ribitol phosphate) wall teichoic acid biosynthesis I (B. subtilis)
1. Udp-N-Acetyl-D-Mannosamine:N-Acetyl-Beta-D-Glucosaminyldiphosphoundecaprenol Beta-1,4-N-Acetylmannosaminyltransferase, EC 2.4.1.187
   Undecaprenyl diphospho N-acetyl-glucosamine + UDP-N-acetyl-D-mannosamine <=> N-Acetyl-beta-D-mannosaminyl-1,4-N-acetyl-D- glucosaminyldiphosphoundecaprenol + UDP  (cytosol)

suberin monomers biosynthesis
1. Phenylalanine Ammonia-Lyase, EC 4.3.1.24, 4.3.1.25, 4.3.1.5
   L-Phenylalanine => NH3 + (E)-Cinnamate  (cytosol)

iron reduction and absorption
1. RXN-9458.ce
   2 Fe2+ [extracellular] <=> 2 Fe2+ [cytosol]

mevalonate pathway II (archaea)
1. phosphomevalonate decarboxylase
   H+ + 5-phosphomevalonate => H2O + CO2 + Isopentenyl phosphate  (cytosol)

capsaicin biosynthesis
1. RXN-8926
   3 H2O + H+ + Isobutyryl-CoA + 2 Malonyl-acyl-carrierprotein- <=> (E)-8-methyl-6-nonenoate + 4 O2 + CoA + 2 ACP  (cytosol)
2. rxn41088_c
   9 NADPH + 8 H+ + Isobutyryl-CoA + 2 Malonyl-acyl-carrierprotein- <=> 5 H2O + 9 NADP + CoA + 2 ACP + (E)-8-methyl-6-nonenoate  (cytosol)